AGORA2 Lactobacillus plantarum IPLA88: Sphingolipid metabolism
Organism: Lactobacillus plantarum IPLA88
9 reactions and 7 genes.
Reactions are grouped by the subsystem they have in other AGORA2 strains.

1. acyl-CoA:sphingosine N-acyltransferase
   Acyl coenzyme A + sphinganine(1+) <-> CoA + dihydroceramide + 2 H+  (cytoplasm)
   Genes: L103_RS11630

2. Acyl-CoA:sphingosine N-acyltransferase
   Acyl coenzyme A + sphingosine(1+) <-> CoA + N-acylsphingosine + 2 H+  (cytoplasm)
   Genes: L103_RS11630

3. CMP-2-aminoethylphosphonate: N-Acylsphingosine 2-aminoethylphosphonate transferase
   CMP-2-aminoethylphosphonate + N-acylsphingosine <-> CMP + Ceramide ciliatine + 2 H+  (cytoplasm)
   Genes: WP_003646392.1 or WP_015379711.1

4. Acyl-CoA:sphingosine N-acyltransferase
   Acyl coenzyme A + sphingosylphosphorylcholine <-> CoA + 2 H+ + sphingomyelin betaine  (cytoplasm)
   Genes: L103_RS11630

5. Sphingomyelin Phosphodiesterase, EC 3.1.4.12
   H2O + sphingomyelin betaine -> choline phosphate(1-) + N-acylsphingosine + H+  (cytoplasm)
   Genes: L103_RS08300

6. beta-D-Galactosyl-1,4-beta-D-glucosylceramide galactohydrolase
   beta-D-Galactosyl-1,4-beta-D-glucosylceramide + H2O <-> D-Galactose + D-glucosyl-N-acylsphingosine  (cytoplasm)
   Genes: L103_RS10115

7. Digalactosylceramide galactohydrolase
   Digalactosylceramide + H2O <-> D-Galactose + D-galactosyl-N-acylsphingosine  (cytoplasm)
   Genes: WP_016511561.1

8. beta-D-Galactosyl-1,4-beta-D-glucosylceramide galactohydrolase
   beta-D-Galactosyl-1,4-beta-D-glucosylceramide + H2O <-> beta D-Galactose + D-glucosyl-N-acylsphingosine  (cytoplasm)
   Genes: L103_RS10115

9. Serine C-Palmitoyltransferase, EC 2.3.1.50
   H+ + Palmitoyl-CoA (n-C16:0CoA) + L-serine -> (2S)-1-hydroxy-3-oxooctadecan-2-aminium + CO2 + CoA  (cytoplasm)
   Genes: WP_003642836.1